One subsystem of genome-scale metabolic model for Pseudomonas aeruginosa PAO1 (medeirosfilho1/Integration-paeruginosa), a genome-scale metabolic model of Pseudomonas aeruginosa PAO1: 6 reactions and 6 genes.

1. Butanoyl-CoA:NAD+ 2-oxidoreductase, EC 1.3.1.44, 1.3.8.1
   NADH + H+ + Crotonyl-CoA <=> NAD + Butyryl-CoA  (cytosol)
   Genes: PA2950
   Note: PROTEIN_ASSOCIATION: PA2950
PROTEIN_CLASS: 1.3.1.44
SOURCE: iMO1056|Opt208964
DGR: 16.55
DGR_ERROR: 1.19
KEGG: R01171
METACYC: RXN-12558.c
BIGG: ACOAD1
IMO1056: ACOAD1
KEGG_PATHWAY: Butanoate metabolism
METACYC_PATHWAY: Energy-Metabolism|Fermentation|PWY-6863|PWY-6883|PWY-6886
MODELSEED_PATHWAY: Scenario:Acetyl-CoA fermentation to Butyrate/ButanoylCoA to Butanoate;Scenario:Acetyl-CoA fermentation to Butyrate/CrotonoylCoA to ButanoylCoA;Scenario:Acetyl-CoA fermentation to Butyrate/AcetylCoA to CrotonoylCoA
REFERENCES: null

2. (R)-3-Hydroxybutanoate:NAD+ oxidoreductase, EC 1.1.1.30
   NAD + (R)-3-Hydroxybutanoate <=> NADH + H+ + Acetoacetate  (cytosol)
   Genes: bdhA [PA2003]
   Note: PROTEIN_ASSOCIATION: BdhA
PROTEIN_CLASS: 1.1.1.30
SOURCE: iMO1056|Opt208964
DGR: 3.76
DGR_ERROR: 1.08
KEGG: R01361
METACYC: 3-HYDROXYBUTYRATE-DEHYDROGENASE-RXN.c
BIGG: 3HBUTDH|BDH
IMO1056: 3HBUTDH
KEGG_PATHWAY: Synthesis and degradation of ketone bodies|Butanoate metabolism
METACYC_PATHWAY: Energy-Metabolism|OTHER-ENERGY|PWY66-367|PWY66-368
MODELSEED_PATHWAY: Scenario:Polyhydroxybutyrate metabolism/S 3 HydroxybutanoylCoA to R 3 HydroxybutanoylCoA;Scenario:Polyhydroxybutyrate metabolism/Acetoacetate to R 3 HydroxybutanoylCoA;Scenario:Polyhydroxybutyrate metabolism/Polyhydroxybutyrate polymeriza

3. (R,R)-Butane-2,3-diol:NAD+ oxidoreductase, EC 1.1.1.4
   NAD + BDOH <=> NADH + H+ + ACTN  (cytosol)
   Genes: PA4153
   Note: PROTEIN_ASSOCIATION: PA4153
PROTEIN_CLASS: 1.1.1.76
SOURCE: iMO1056|Opt208964
DGR: 3.76
DGR_ERROR: 1.08
KEGG: R02946
METACYC: RR-BUTANEDIOL-DEHYDROGENASE-RXN.c
BIGG: BTDD-RR
IMO1056: BTDD-RR
KEGG_PATHWAY: Butanoate metabolism
METACYC_PATHWAY: 2-3-Butanediol-Degradation|Alcohol-Degradation|Butanediol-Biosynthesis|Degradation|Energy-Metabolism|Fermentation|P125-PWY|PWY-5951|PWY-6396|PWY3O-246
MODELSEED_PATHWAY: Scenario:Acetoin, butanediol metabolism/Pyruvate to Butane23diol
REFERENCES: null

4. (R)-Acetoin racemase, EC 5.1.2.4
   ACTN <=> (S)-Acetoin  (cytosol)
   Genes: null
   Note: PROTEIN_ASSOCIATION: null
PROTEIN_CLASS: 5.1.2.4
SOURCE: Curation
DGR: 0
DGR_ERROR: 2
KEGG: R02949
METACYC: ACETOIN-RACEMASE-RXN.c
BIGG: null
IMO1056: null
KEGG_PATHWAY: null
METACYC_PATHWAY: null
MODELSEED_PATHWAY: Scenario:Acetoin, butanediol metabolism/Pyruvate to Butane23diol
REFERENCES: null

5. (S,S)-Butane-2,3-diol:NAD+ oxidoreductase
   NAD + (S,S)-2,3-Butanediol <=> NADH + H+ + (S)-Acetoin  (cytosol)
   Genes: PA4153
   Note: PROTEIN_ASSOCIATION: PA4153
PROTEIN_CLASS: 1.1.1.76
SOURCE: Opt208964
DGR: 3.76
DGR_ERROR: 1.07969
KEGG: R03707
METACYC: null
BIGG: null
IMO1056: null
KEGG_PATHWAY: null
METACYC_PATHWAY: null
MODELSEED_PATHWAY: Scenario:Acetoin, butanediol metabolism/Pyruvate to Butane23diol
REFERENCES: null

6. poly(3-hydroxyalkanoic acid) synthase
   2 (S)-Hydroxydecanoyl-CoA => CoA + beta-hydroxydecanoyl-beta-hydroxydecanoyl-S-CoA  (cytosol)
   Genes: (phaC1 [PA5056]) or (phaC2 [PA5058])
   Note: PROTEIN_ASSOCIATION: PhaC1 or PhaC2
PROTEIN_CLASS: 2.3.1.-
SOURCE: iMO1056
DGR: null
DGR_ERROR: 2
KEGG: null
METACYC: null
BIGG: null
IMO1056: PHAC
KEGG_PATHWAY: null
METACYC_PATHWAY: null
MODELSEED_PATHWAY: null
REFERENCES: null

Genes: PA2950, bdhA, PA4153, phaC1, phaC2, null

Subsystem: Butanoate metabolism